A KEGG organism pathway
Organism: Ostrinia nubilalis (European corn borer) (Eukaryotes > Animals > Insects > Lepidoptera) (part 2 of 9)
The steps and any description are KEGG's general ones. This genome's genes are matched to them by orthology.

## Reaction sequence 6
(5) From the product of step 3: D-Ribulose 5-phosphate <=> D-Ribose 5-phosphate. D-Ribose 5-phosphate <=> D-Ribulose 5-phosphate (R01056, EC 5.3.1.6). Catalysed by ribose 5-phosphate isomerase A: Rpi (135073243).
(6) D-Ribose 5-phosphate + D-Xylulose 5-phosphate <=> Sedoheptulose 7-phosphate + D-Glyceraldehyde 3-phosphate. Sedoheptulose 7-phosphate + D-Glyceraldehyde 3-phosphate <=> D-Ribose 5-phosphate + D-Xylulose 5-phosphate (R01641, EC 2.2.1.1). Catalysed by transketolase: 135081468.
(7) Sedoheptulose 7-phosphate + D-Glyceraldehyde 3-phosphate <=> D-Erythrose 4-phosphate + D-Fructose 6-phosphate (R08575, EC 2.2.1.2). Catalysed by transaldolase: Taldo (135073254).
(8) D-Erythrose 4-phosphate + D-Xylulose 5-phosphate <=> D-Fructose 6-phosphate + D-Glyceraldehyde 3-phosphate. D-Fructose 6-phosphate + D-Glyceraldehyde 3-phosphate <=> D-Erythrose 4-phosphate + D-Xylulose 5-phosphate (R01067, EC 2.2.1.1). Catalysed by transketolase: 135081468.
(9) D-Fructose 6-phosphate <=> alpha-D-Glucose 6-phosphate. alpha-D-Glucose 6-phosphate <=> D-Fructose 6-phosphate (R13199, EC 5.3.1.9). Catalysed by glucose-6-phosphate isomerase: Pgi (135082757).
(10) alpha-D-Glucose 6-phosphate <=> beta-D-Glucose 6-phosphate (R02739, EC 5.1.3.15, 5.3.1.9). Catalysed by glucose-6-phosphate 1-epimerase: 135073980; glucose-6-phosphate isomerase: Pgi.

## Reaction sequence 7
(1) alpha-D-Glucose <=> alpha-D-Glucose 6-phosphate. ATP + alpha-D-Glucose <=> ADP + alpha-D-Glucose 6-phosphate (R01786, EC 2.7.1.1). Catalysed by hexokinase: Hex-A (135076178), 135084141. Alternatively: alpha-D-Glucose + ADP <=> alpha-D-Glucose 6-phosphate + AMP (R09085, EC 2.7.1.147). Catalysed by ADP-dependent glucokinase: 135078155.
(2) alpha-D-Glucose 6-phosphate <=> D-Fructose 6-phosphate. Reaction R13199 (Pgi), as in step 9 of reaction sequence 6.
(3) D-Fructose 6-phosphate <=> D-Fructose 1,6-bisphosphate. ATP + D-Fructose 6-phosphate <=> ADP + D-Fructose 1,6-bisphosphate (R00756, EC 2.7.1.11). Catalysed by 6-phosphofructokinase 1: Pfk (135071725).
(4) D-Fructose 1,6-bisphosphate <=> Glycerone phosphate + D-Glyceraldehyde 3-phosphate (R01068, EC 4.1.2.13). Catalysed by fructose-bisphosphate aldolase, class I: 135081978, Ald1 (135082147).
(5) Glycerone phosphate <=> D-Glyceraldehyde 3-phosphate. D-Glyceraldehyde 3-phosphate <=> Glycerone phosphate (R01015, EC 5.3.1.1). Catalysed by triosephosphate isomerase (TIM): Tpi (135086518).
(6) D-Glyceraldehyde 3-phosphate <=> 3-Phospho-D-glyceroyl phosphate. D-Glyceraldehyde 3-phosphate + Orthophosphate + NAD+ <=> 3-Phospho-D-glyceroyl phosphate + NADH + H+ (R01061, EC 1.2.1.12). Catalysed by glyceraldehyde 3-phosphate dehydrogenase (phosphorylating): 135078779.
(7) 3-Phospho-D-glyceroyl phosphate <=> 3-Phospho-D-glycerate. ATP + 3-Phospho-D-glycerate <=> ADP + 3-Phospho-D-glyceroyl phosphate (R01512, EC 2.7.2.3). Catalysed by phosphoglycerate kinase: Pgk (135080408).
(8) 3-Phospho-D-glycerate <=> 2-Phospho-D-glycerate. 2-Phospho-D-glycerate <=> 3-Phospho-D-glycerate (R01518, EC 5.4.2.11). Catalysed by 2,3-bisphosphoglycerate-dependent phosphoglycerate mutase: Pglym (135082524).
(9) 2-Phospho-D-glycerate <=> Phosphoenolpyruvate. 2-Phospho-D-glycerate <=> Phosphoenolpyruvate + H2O (R00658, EC 4.2.1.11). Catalysed by enolase 1/2/3: Eno (135075211), 135086857.
(10) Phosphoenolpyruvate <=> Pyruvate. ATP + Pyruvate <=> ADP + Phosphoenolpyruvate (R00200, EC 2.7.1.40). Catalysed by pyruvate kinase: 135073753, 135073981, 135074232, 135088303.

## Reaction sequence 8 (genes listed for only part of it)
(1) 5-Phospho-alpha-D-ribose 1-diphosphate + L-Glutamine <=> 5-Phosphoribosylamine. 5-Phosphoribosylamine + Diphosphate + L-Glutamate <=> L-Glutamine + 5-Phospho-alpha-D-ribose 1-diphosphate + H2O (R01072, EC 2.4.2.14). Catalysed by amidophosphoribosyltransferase: 135080100.
(2) 5-Phosphoribosylamine <=> 5'-Phosphoribosylglycinamide. ATP + 5-Phosphoribosylamine + Glycine <=> ADP + Orthophosphate + 5'-Phosphoribosylglycinamide (R04144, EC 6.3.4.13). Catalysed by phosphoribosylamine--glycine ligase / phosphoribosylglycinamide formyltransferase / phosphoribosylformylglycinamidine cyclo-ligase: Gart (135075401).
(3) 5'-Phosphoribosylglycinamide <=> 5'-Phosphoribosyl-N-formylglycinamide. 10-Formyltetrahydrofolate + 5'-Phosphoribosylglycinamide <=> Tetrahydrofolate + 5'-Phosphoribosyl-N-formylglycinamide (R04325, EC 2.1.2.2). Catalysed by phosphoribosylamine--glycine ligase / phosphoribosylglycinamide formyltransferase / phosphoribosylformylglycinamidine cyclo-ligase: Gart.
(4) 5'-Phosphoribosyl-N-formylglycinamide <=> 2-(Formamido)-N1-(5'-phosphoribosyl)acetamidine. ATP + 5'-Phosphoribosyl-N-formylglycinamide + L-Glutamine + H2O <=> ADP + Orthophosphate + 2-(Formamido)-N1-(5'-phosphoribosyl)acetamidine + L-Glutamate (R04463, EC 6.3.5.3). Catalysed by phosphoribosylformylglycinamidine synthase: Pfas (135088655).
(5) 2-(Formamido)-N1-(5'-phosphoribosyl)acetamidine <=> Aminoimidazole ribotide. ATP + 2-(Formamido)-N1-(5'-phosphoribosyl)acetamidine <=> ADP + Orthophosphate + Aminoimidazole ribotide (R04208, EC 6.3.3.1). Catalysed by phosphoribosylamine--glycine ligase / phosphoribosylglycinamide formyltransferase / phosphoribosylformylglycinamidine cyclo-ligase: Gart.
(6) Aminoimidazole ribotide <=> 5-Carboxyamino-1-(5-phospho-D-ribosyl)imidazole. Reaction R07404. No gene is listed for this step.
(7) 5-Carboxyamino-1-(5-phospho-D-ribosyl)imidazole <=> 1-(5-Phospho-D-ribosyl)-5-amino-4-imidazolecarboxylate. Reaction R07405. No gene is listed for this step.
- Alternative to steps 6-7: Aminoimidazole ribotide <=> 1-(5-Phospho-D-ribosyl)-5-amino-4-imidazolecarboxylate. 1-(5-Phospho-D-ribosyl)-5-amino-4-imidazolecarboxylate <=> Aminoimidazole ribotide + CO2 (R04209, EC 4.1.1.21). Catalysed by phosphoribosylaminoimidazole carboxylase / phosphoribosylaminoimidazole-succinocarboxamide synthase: Paics (135079933).
(8) 1-(5-Phospho-D-ribosyl)-5-amino-4-imidazolecarboxylate <=> 1-(5'-Phosphoribosyl)-5-amino-4-(N-succinocarboxamide)-imidazole. ATP + 1-(5-Phospho-D-ribosyl)-5-amino-4-imidazolecarboxylate + L-Aspartate <=> ADP + Orthophosphate + 1-(5'-Phosphoribosyl)-5-amino-4-(N-succinocarboxamide)-imidazole (R04591, EC 6.3.2.6). Catalysed by phosphoribosylaminoimidazole carboxylase / phosphoribosylaminoimidazole-succinocarboxamide synthase: Paics.
(9) 1-(5'-Phosphoribosyl)-5-amino-4-(N-succinocarboxamide)-imidazole <=> 1-(5'-Phosphoribosyl)-5-amino-4-imidazolecarboxamide. 1-(5'-Phosphoribosyl)-5-amino-4-(N-succinocarboxamide)-imidazole <=> Fumarate + 1-(5'-Phosphoribosyl)-5-amino-4-imidazolecarboxamide (R04559, EC 4.3.2.2). Catalysed by adenylosuccinate lyase: Adsl (135074685).
(10) 1-(5'-Phosphoribosyl)-5-amino-4-imidazolecarboxamide <=> 1-(5'-Phosphoribosyl)-5-formamido-4-imidazolecarboxamide. 10-Formyltetrahydrofolate + 1-(5'-Phosphoribosyl)-5-amino-4-imidazolecarboxamide <=> Tetrahydrofolate + 1-(5'-Phosphoribosyl)-5-formamido-4-imidazolecarboxamide (R04560, EC 2.1.2.3). Catalysed by phosphoribosylaminoimidazolecarboxamide formyltransferase / IMP cyclohydrolase: 135073813.
(11) 1-(5'-Phosphoribosyl)-5-formamido-4-imidazolecarboxamide <=> IMP. IMP + H2O <=> 1-(5'-Phosphoribosyl)-5-formamido-4-imidazolecarboxamide (R01127, EC 3.5.4.10). Catalysed by phosphoribosylaminoimidazolecarboxamide formyltransferase / IMP cyclohydrolase: 135073813.

## Reaction sequence 9
(1) L-Lysine <=> N6-(L-1,3-Dicarboxypropyl)-L-lysine. N6-(L-1,3-Dicarboxypropyl)-L-lysine + NADP+ + H2O <=> L-Lysine + 2-Oxoglutarate + NADPH + H+ (R00716, EC 1.5.1.8). Catalysed by alpha-aminoadipic semialdehyde synthase: LKRSDH (135072485).
(2) N6-(L-1,3-Dicarboxypropyl)-L-lysine <=> L-2-Aminoadipate 6-semialdehyde. N6-(L-1,3-Dicarboxypropyl)-L-lysine + NAD+ + H2O <=> L-Glutamate + L-2-Aminoadipate 6-semialdehyde + NADH + H+ (R02313, EC 1.5.1.9). Catalysed by alpha-aminoadipic semialdehyde synthase: LKRSDH.
(3) L-2-Aminoadipate 6-semialdehyde <=> L-2-Aminoadipate. L-2-Aminoadipate 6-semialdehyde + NAD+ + H2O <=> L-2-Aminoadipate + NADH + H+ (R03102, EC 1.2.1.31). Catalysed by aldehyde dehydrogenase family 7 member A1: Aldh7A1 (135071980). Alternatively: L-2-Aminoadipate 6-semialdehyde + NADP+ + H2O <=> L-2-Aminoadipate + NADPH + H+ (R03103, EC 1.2.1.31). Catalysed by aldehyde dehydrogenase family 7 member A1: Aldh7A1.
(4) L-2-Aminoadipate <=> 2-Oxoadipate. L-2-Aminoadipate + 2-Oxoglutarate <=> 2-Oxoadipate + L-Glutamate (R01939, EC 2.6.1.39). Catalysed by kynurenine/2-aminoadipate aminotransferase: 135083467.
(5) 2-Oxoadipate + Enzyme N6-(lipoyl)lysine => [Dihydrolipoyllysine-residue succinyltransferase] S-glutaryldihydrolipoyllysine. 2-Oxoadipate + Enzyme N6-(lipoyl)lysine <=> [Dihydrolipoyllysine-residue succinyltransferase] S-glutaryldihydrolipoyllysine + CO2 (R01940, EC 1.2.4.-). Catalysed by 2-oxoadipate dehydrogenase E1 component: 135076798. Alternatively: 2-Oxoadipate + Thiamin diphosphate <=> 4-Carboxy-1-hydroxybutyryl-ThPP + CO2 (R13166, EC 1.2.4.-). Catalysed by 2-oxoadipate dehydrogenase E1 component: 135076798. Then: 4-Carboxy-1-hydroxybutyryl-ThPP + Enzyme N6-(lipoyl)lysine <=> [Dihydrolipoyllysine-residue succinyltransferase] S-glutaryldihydrolipoyllysine + Thiamin diphosphate (R13167, EC 1.2.4.-). Catalysed by 2-oxoadipate dehydrogenase E1 component: 135076798.
(6) [Dihydrolipoyllysine-residue succinyltransferase] S-glutaryldihydrolipoyllysine => Glutaryl-CoA. Glutaryl-CoA + Enzyme N6-(dihydrolipoyl)lysine <=> CoA + [Dihydrolipoyllysine-residue succinyltransferase] S-glutaryldihydrolipoyllysine (R02571, EC 2.3.1.61). Catalysed by 2-oxoglutarate dehydrogenase E2 component (dihydrolipoamide succinyltransferase): 135080896, 135086106.
- Alternative to steps 5-6: 2-Oxoadipate <=> Glutaryl-CoA. 2-Oxoadipate + CoA + NAD+ <=> Glutaryl-CoA + CO2 + NADH + H+ (R01933, EC 1.2.1.-). Catalysed by dihydrolipoyl dehydrogenase: DLDH; 2-oxoglutarate dehydrogenase E2 component (dihydrolipoamide succinyltransferase): 135080896, 135086106; 2-oxoadipate dehydrogenase E1 component: 135076798.
(7) New starting compound: Enzyme N6-(dihydrolipoyl)lysine <=> Enzyme N6-(lipoyl)lysine. Reaction R07618 (DLDH), as in step 6 of reaction sequence 5.
(8) From the product of step 6: Glutaryl-CoA <=> Crotonoyl-CoA. Glutaryl-CoA + Electron-transferring flavoprotein <=> Crotonoyl-CoA + Reduced electron-transferring flavoprotein + CO2 (R02488, EC 1.3.8.6). Catalysed by glutaryl-CoA dehydrogenase: 135075786.
(9) Crotonoyl-CoA <=> (S)-3-Hydroxybutanoyl-CoA. Reaction R03026 (Echs1, Mtpalpha), as in step 26 of reaction sequence 2.
(10) (S)-3-Hydroxybutanoyl-CoA <=> Acetoacetyl-CoA. Reaction R01975 (135078671, 3HCD), as in step 27 of reaction sequence 2.

## Reaction sequence 10
(1) L-Leucine <=> 4-Methyl-2-oxopentanoate. L-Leucine + 2-Oxoglutarate <=> 4-Methyl-2-oxopentanoate + L-Glutamate (R01090, EC 2.6.1.42). Catalysed by branched-chain amino acid aminotransferase: Bcat (135073296).
(2) 4-Methyl-2-oxopentanoate + Enzyme N6-(lipoyl)lysine => [Dihydrolipoyllysine-residue (2-methylpropanoyl)transferase] S-(3-methylbutanoyl)dihydrolipoyllysine. 4-Methyl-2-oxopentanoate + Thiamin diphosphate <=> 3-Methyl-1-hydroxybutyl-ThPP + CO2 (R07601, EC 1.2.4.4). Catalysed by 2-oxoisovalerate dehydrogenase E1 component subunit alpha: BckdhA (135076024); 2-oxoisovalerate dehydrogenase E1 component subunit beta: BckdhB (135074045). Then: 3-Methyl-1-hydroxybutyl-ThPP + Enzyme N6-(lipoyl)lysine <=> [Dihydrolipoyllysine-residue (2-methylpropanoyl)transferase] S-(3-methylbutanoyl)dihydrolipoyllysine + Thiamin diphosphate (R07602, EC 1.2.4.4). Catalysed by 2-oxoisovalerate dehydrogenase E1 component subunit alpha: BckdhA; 2-oxoisovalerate dehydrogenase E1 component subunit beta: BckdhB.
(3) [Dihydrolipoyllysine-residue (2-methylpropanoyl)transferase] S-(3-methylbutanoyl)dihydrolipoyllysine <=> 3-Methylbutanoyl-CoA + Enzyme N6-(dihydrolipoyl)lysine. 3-Methylbutanoyl-CoA + Enzyme N6-(dihydrolipoyl)lysine <=> CoA + [Dihydrolipoyllysine-residue (2-methylpropanoyl)transferase] S-(3-methylbutanoyl)dihydrolipoyllysine (R04097, EC 2.3.1.168). Catalysed by 2-oxoisovalerate dehydrogenase E2 component (dihydrolipoyl transacylase): Dbct (135088618).
(4) Enzyme N6-(dihydrolipoyl)lysine <=> Enzyme N6-(lipoyl)lysine. Reaction R07618 (DLDH), as in step 6 of reaction sequence 5.
(5) From the product of step 3: 3-Methylbutanoyl-CoA <=> 3-Methylcrotonyl-CoA. 3-Methylbutanoyl-CoA + FAD <=> 3-Methylcrotonyl-CoA + FADH2 (R04095, EC 1.3.8.4, 1.3.8.7). Catalysed by acyl-CoA dehydrogenase: Mcad; isovaleryl-CoA dehydrogenase: Ivd (135071199).
(6) 3-Methylcrotonyl-CoA <=> 3-Methylglutaconyl-CoA. ATP + 3-Methylcrotonyl-CoA + HCO3- <=> ADP + Orthophosphate + 3-Methylglutaconyl-CoA (R04138, EC 6.4.1.4). Catalysed by 3-methylcrotonyl-CoA carboxylase alpha subunit: Mccc1 (135078590); 3-methylcrotonyl-CoA carboxylase beta subunit: Mccc2 (135079747).
(7) 3-Methylglutaconyl-CoA <=> (S)-3-Hydroxy-3-methylglutaryl-CoA. (S)-3-Hydroxy-3-methylglutaryl-CoA <=> 3-Methylglutaconyl-CoA + H2O (R02085, EC 4.2.1.18). Catalysed by methylglutaconyl-CoA hydratase: 135074331.
(8) (S)-3-Hydroxy-3-methylglutaryl-CoA <=> Acetoacetate. (S)-3-Hydroxy-3-methylglutaryl-CoA <=> Acetyl-CoA + Acetoacetate (R01360, EC 4.1.3.4). Catalysed by hydroxymethylglutaryl-CoA lyase: Hmgc (135088543).

## Reaction sequence 11
(1) Oxaloacetate <=> Phosphoenolpyruvate. GTP + Oxaloacetate <=> GDP + Phosphoenolpyruvate + CO2 (R00431, EC 4.1.1.32). Catalysed by phosphoenolpyruvate carboxykinase (GTP): 135082637. Alternatively: ITP + Oxaloacetate <=> IDP + Phosphoenolpyruvate + CO2 (R00726, EC 4.1.1.32). Catalysed by phosphoenolpyruvate carboxykinase (GTP): 135082637.
(2) Phosphoenolpyruvate <=> 2-Phospho-D-glycerate. Reaction R00658 (Eno, 135086857), as in step 9 of reaction sequence 7.
(3) 2-Phospho-D-glycerate <=> 3-Phospho-D-glycerate. Reaction R01518 (Pglym), as in step 8 of reaction sequence 7.
(4) 3-Phospho-D-glycerate <=> 3-Phospho-D-glyceroyl phosphate. Reaction R01512 (Pgk), as in step 7 of reaction sequence 7.
(5) 3-Phospho-D-glyceroyl phosphate <=> D-Glyceraldehyde 3-phosphate. Reaction R01061 (135078779), as in step 6 of reaction sequence 7.
(6) D-Glyceraldehyde 3-phosphate <=> Glycerone phosphate. Reaction R01015 (Tpi), as in step 5 of reaction sequence 7.
(7) Glycerone phosphate + D-Glyceraldehyde 3-phosphate <=> D-Fructose 1,6-bisphosphate. Reaction R01068 (135081978, Ald1), as in step 4 of reaction sequence 7.
(8) D-Fructose 1,6-bisphosphate <=> D-Fructose 6-phosphate. D-Fructose 1,6-bisphosphate + H2O <=> D-Fructose 6-phosphate + Orthophosphate (R00762, EC 3.1.3.11). Catalysed by fructose-1,6-bisphosphatase I: fbp (135079106).

## Reaction sequence 12
(1) UDP-glucose <=> UDP-glucuronate. UDP-glucose + H2O + 2 NAD+ <=> UDP-glucuronate + 2 NADH + 2 H+ (R00286, EC 1.1.1.22). Catalysed by UDPglucose 6-dehydrogenase: sgl (135086077).
(2) UDP-glucuronate <=> beta-D-Glucuronoside. UDP-glucuronate + ROH <=> UDP + beta-D-Glucuronoside (R01383, EC 2.4.1.17). Catalysed by glucuronosyltransferase: 135071709, 135072385, UGT46A2 (135072703), UGT39B1 (135075093), 135075560, 135078058, UGT44A1 (135078067), UGT42A1 (135078069), 135078309, Ugt2 (135080626), UGT47A1 (135080661), 135081610, 135081623, 135081633, 135081634, 135081635, 135081894, 135083206, 135083260, 135083268, 135083269, 135083270, 135083282, 135083299, 135083300, 135083403, 135083420, 135083463, 135083475, 135086087.
(3) beta-D-Glucuronoside <=> D-Glucuronate. H2O + beta-D-Glucuronoside <=> D-Glucuronate + Alcohol (R01478, EC 3.2.1.31). Catalysed by beta-glucuronidase: 135075229.
(4) D-Glucuronate <=> L-Gulonate. L-Gulonate + NADP+ <=> D-Glucuronate + NADPH + H+ (R01481, EC 1.1.1.2). Catalysed by alcohol dehydrogenase (NADP+): 135080662, 135080665.
(5) L-Gulonate <=> 3-Dehydro-L-gulonate. L-Gulonate + NAD+ <=> 3-Dehydro-L-gulonate + NADH + H+ (R02640, EC 1.1.1.45). Catalysed by L-gulonate 3-dehydrogenase: Had1 (135071516).
(6) 3-Dehydro-L-gulonate <=> L-Xylulose. 3-Dehydro-L-gulonate <=> L-Xylulose + CO2 (R01905, EC 4.1.1.34). Catalysed by dehydro-L-gulonate decarboxylase: 135071590.
(7) L-Xylulose <=> Xylitol. Xylitol + NADP+ <=> L-Xylulose + NADPH + H+ (R01904, EC 1.1.1.10). Catalysed by L-xylulose reductase: 135074528, 135074971.
(8) Xylitol <=> D-Xylulose. Xylitol + NAD+ <=> D-Xylulose + NADH + H+ (R01896, EC 1.1.1.14). Catalysed by L-iditol 2-dehydrogenase: 135079448, 135079449.
(9) D-Xylulose <=> D-Xylulose 5-phosphate. ATP + D-Xylulose <=> ADP + D-Xylulose 5-phosphate (R01639, EC 2.7.1.17). Catalysed by xylulokinase: 135076724.

## Reaction sequence 13
(1) AMP <=> IMP. AMP + H2O <=> IMP + Ammonia (R00181, EC 3.5.4.6). Catalysed by AMP deaminase: 135080475, 135080476.
(2) IMP <=> Inosine. IMP + H2O <=> Inosine + Orthophosphate (R01126, EC 3.1.3.5). Catalysed by 5'-nucleotidase: Nt5b (135076184), 135083075.
(3) From the substrate of step 1: AMP <=> Adenosine. AMP + H2O <=> Adenosine + Orthophosphate (R00183, EC 3.1.3.5). Catalysed by 5'-nucleotidase: Nt5b, 135083075.
(4) Adenosine <=> Inosine. Adenosine + H2O <=> Inosine + Ammonia (R01560, EC 3.5.4.4). Catalysed by adenosine deaminase CECR1: 135081990, 135082193, 135082194.
(5) Inosine <=> Hypoxanthine. Inosine + Orthophosphate <=> Hypoxanthine + alpha-D-Ribose 1-phosphate (R01863, EC 2.4.2.1). Catalysed by purine-nucleoside phosphorylase: 135077544.
(6) Hypoxanthine <=> Xanthine. Hypoxanthine + NAD+ + H2O <=> Xanthine + NADH + H+ (R01768, EC 1.17.1.4). Catalysed by xanthine dehydrogenase/oxidase: Xdh2 (135072578), ry (135072580), 135075971, 135078109, 135078111, 135078132, 135078139, Aox1 (135078171), 135078174, 135078322, Snmp1 (135078334). Alternatively: Hypoxanthine + Oxygen + H2O <=> Xanthine + Hydrogen peroxide (R01769, EC 1.17.3.2). Catalysed by xanthine dehydrogenase/oxidase: Xdh2, ry, 135075971, 135078109, 135078111, 135078132, 135078139, Aox1, 135078174, 135078322, Snmp1.
(7) Xanthine <=> Urate. Xanthine + NAD+ + H2O <=> Urate + NADH + H+ (R02103, EC 1.17.1.4). Catalysed by xanthine dehydrogenase/oxidase: Xdh2, ry, 135075971, 135078109, 135078111, 135078132, 135078139, Aox1, 135078174, 135078322, Snmp1. Alternatively: Xanthine + H2O + Oxygen <=> Urate + Hydrogen peroxide (R02107, EC 1.17.3.2). Catalysed by xanthine dehydrogenase/oxidase: Xdh2, ry, 135075971, 135078109, 135078111, 135078132, 135078139, Aox1, 135078174, 135078322, Snmp1.

## Reaction sequence 14
(1) ADP <=> dADP. dADP + Thioredoxin disulfide + H2O <=> Thioredoxin + ADP (R02017, EC 1.17.4.1). Catalysed by ribonucleoside-diphosphate reductase subunit M1: RnrL (135072511); ribonucleoside-diphosphate reductase subunit M2: RnrS (135078273).
(2) dADP <=> dATP. ATP + dADP <=> ADP + dATP (R01137, EC 2.7.4.6). Catalysed by nucleoside-diphosphate kinase: nmdyn-D7 (135072446), 135072588, awd (135080869).
(3) New starting compound: GDP <=> dGDP. dGDP + Thioredoxin disulfide + H2O <=> GDP + Thioredoxin (R02019, EC 1.17.4.1). Catalysed by ribonucleoside-diphosphate reductase subunit M1: RnrL; ribonucleoside-diphosphate reductase subunit M2: RnrS.
(4) dGDP <=> dGTP. ATP + dGDP <=> ADP + dGTP (R01857, EC 2.7.4.6). Catalysed by nucleoside-diphosphate kinase: nmdyn-D7, 135072588, awd.
(5) New starting compound: CDP <=> dCDP. dCDP + Thioredoxin disulfide + H2O <=> Thioredoxin + CDP (R02024, EC 1.17.4.1). Catalysed by ribonucleoside-diphosphate reductase subunit M1: RnrL; ribonucleoside-diphosphate reductase subunit M2: RnrS.
(6) dCDP <=> dCTP. ATP + dCDP <=> ADP + dCTP (R02326, EC 2.7.4.6). Catalysed by nucleoside-diphosphate kinase: nmdyn-D7, 135072588, awd.
(7) New starting compound: UDP <=> dUDP. dUDP + Thioredoxin disulfide + H2O <=> Thioredoxin + UDP (R02018, EC 1.17.4.1). Catalysed by ribonucleoside-diphosphate reductase subunit M1: RnrL; ribonucleoside-diphosphate reductase subunit M2: RnrS.
(8) dUDP <=> dUTP. ATP + dUDP <=> ADP + dUTP (R02331, EC 2.7.4.6). Catalysed by nucleoside-diphosphate kinase: nmdyn-D7, 135072588, awd.

## Reaction sequence 15
(1) (6Z,9Z,12Z,15Z,18Z,21Z)-Tetracosahexaenoyl-CoA => (2E,6Z,9Z,12Z,15Z,18Z,21Z)-Tetracosaheptaenoyl-CoA. (6Z,9Z,12Z,15Z,18Z,21Z)-Tetracosahexaenoyl-CoA + Oxygen <=> (2E,6Z,9Z,12Z,15Z,18Z,21Z)-Tetracosaheptaenoyl-CoA + Hydrogen peroxide (R07934, EC 1.3.3.6). Catalysed by acyl-CoA oxidase: Acox3, 135072062, 135081736, 135082408, 135082506, 135082615, 135083197, 135084365.
(2) (2E,6Z,9Z,12Z,15Z,18Z,21Z)-Tetracosaheptaenoyl-CoA => (3R,6Z,9Z,12Z,15Z,18Z,21Z)-3-Hydroxytetracosahexaenoyl-CoA. (3R,6Z,9Z,12Z,15Z,18Z,21Z)-3-Hydroxytetracosahexaenoyl-CoA <=> (2E,6Z,9Z,12Z,15Z,18Z,21Z)-Tetracosaheptaenoyl-CoA + H2O (R07935, EC 4.2.1.119). Catalysed by (3R)-3-hydroxyacyl-CoA dehydrogenase / 3a,7a,12a-trihydroxy-5b-cholest-24-enoyl-CoA hydratase / enoyl-CoA hydratase 2: 135079959.
(3) (3R,6Z,9Z,12Z,15Z,18Z,21Z)-3-Hydroxytetracosahexaenoyl-CoA => (6Z,9Z,12Z,15Z,18Z,21Z)-3-Oxotetracosahexaenoyl-CoA. (3R,6Z,9Z,12Z,15Z,18Z,21Z)-3-Hydroxytetracosahexaenoyl-CoA + NAD+ <=> (6Z,9Z,12Z,15Z,18Z,21Z)-3-Oxotetracosahexaenoyl-CoA + NADH + H+ (R07936, EC 1.1.1.-). Catalysed by (3R)-3-hydroxyacyl-CoA dehydrogenase / 3a,7a,12a-trihydroxy-5b-cholest-24-enoyl-CoA hydratase / enoyl-CoA hydratase 2: 135079959.
(4) (6Z,9Z,12Z,15Z,18Z,21Z)-3-Oxotetracosahexaenoyl-CoA => (4Z,7Z,10Z,13Z,16Z,19Z)-Docosahexaenoyl-CoA. (4Z,7Z,10Z,13Z,16Z,19Z)-Docosahexaenoyl-CoA + Acetyl-CoA <=> CoA + (6Z,9Z,12Z,15Z,18Z,21Z)-3-Oxotetracosahexaenoyl-CoA (R07937, EC 2.3.1.176). Catalysed by sterol carrier protein 2: ScpX (135078985), 135084529, 135084654.
(5) New starting compound: (6Z,9Z,12Z,15Z,18Z)-Tetracosapentaenoyl-CoA => (2E,6Z,9Z,12Z,15Z,18Z)-Tetracosahexaenoyl-CoA. (6Z,9Z,12Z,15Z,18Z)-Tetracosapentaenoyl-CoA + Oxygen <=> (2E,6Z,9Z,12Z,15Z,18Z)-Tetracosahexaenoyl-CoA + Hydrogen peroxide (R07950, EC 1.3.3.6). Catalysed by acyl-CoA oxidase: Acox3, 135072062, 135081736, 135082408, 135082506, 135082615, 135083197, 135084365.
(6) (2E,6Z,9Z,12Z,15Z,18Z)-Tetracosahexaenoyl-CoA => (3R,6Z,9Z,12Z,15Z,18Z)-3-Hydroxytetracosapentaenoyl-CoA. (3R,6Z,9Z,12Z,15Z,18Z)-3-Hydroxytetracosapentaenoyl-CoA <=> (2E,6Z,9Z,12Z,15Z,18Z)-Tetracosahexaenoyl-CoA + H2O (R07951, EC 4.2.1.119). Catalysed by (3R)-3-hydroxyacyl-CoA dehydrogenase / 3a,7a,12a-trihydroxy-5b-cholest-24-enoyl-CoA hydratase / enoyl-CoA hydratase 2: 135079959.
(7) (3R,6Z,9Z,12Z,15Z,18Z)-3-Hydroxytetracosapentaenoyl-CoA => (6Z,9Z,12Z,15Z,18Z)-3-Oxotetracosapentaenoyl-CoA. (3R,6Z,9Z,12Z,15Z,18Z)-3-Hydroxytetracosapentaenoyl-CoA + NAD+ <=> (6Z,9Z,12Z,15Z,18Z)-3-Oxotetracosapentaenoyl-CoA + NADH + H+ (R07952, EC 1.1.1.-). Catalysed by (3R)-3-hydroxyacyl-CoA dehydrogenase / 3a,7a,12a-trihydroxy-5b-cholest-24-enoyl-CoA hydratase / enoyl-CoA hydratase 2: 135079959.
(8) (6Z,9Z,12Z,15Z,18Z)-3-Oxotetracosapentaenoyl-CoA => (4Z,7Z,10Z,13Z,16Z)-Docosapentaenoyl-CoA. (4Z,7Z,10Z,13Z,16Z)-Docosapentaenoyl-CoA + Acetyl-CoA <=> CoA + (6Z,9Z,12Z,15Z,18Z)-3-Oxotetracosapentaenoyl-CoA (R07953, EC 2.3.1.176). Catalysed by sterol carrier protein 2: ScpX, 135084529, 135084654.

## Reaction sequence 16
(1) Glycine <=> 5-Aminolevulinate. Succinyl-CoA + Glycine <=> 5-Aminolevulinate + CoA + CO2 (R00830, EC 2.3.1.37). Catalysed by 5-aminolevulinate synthase: Alas (135074044).
(2) 5-Aminolevulinate <=> Porphobilinogen. 2 5-Aminolevulinate <=> Porphobilinogen + 2 H2O (R00036, EC 4.2.1.24). Catalysed by porphobilinogen synthase: 135079483.
(3) Porphobilinogen <=> Hydroxymethylbilane. 4 Porphobilinogen + H2O <=> Hydroxymethylbilane + 4 Ammonia (R00084, EC 2.5.1.61). Catalysed by hydroxymethylbilane synthase: l(3)02640 (135084627).
(4) Hydroxymethylbilane <=> Uroporphyrinogen III. Hydroxymethylbilane <=> Uroporphyrinogen III + H2O (R03165, EC 4.2.1.75). Catalysed by uroporphyrinogen-III synthase: Uros1 (135079771).
(5) Uroporphyrinogen III <=> Coproporphyrinogen III. Uroporphyrinogen III <=> Coproporphyrinogen III + 4 CO2 (R03197, EC 4.1.1.37). Catalysed by uroporphyrinogen decarboxylase: Urod (135073261).
(6) Coproporphyrinogen III <=> Protoporphyrinogen IX. Coproporphyrinogen III + Oxygen <=> Protoporphyrinogen IX + 2 CO2 + 2 H2O (R03220, EC 1.3.3.3). Catalysed by coproporphyrinogen III oxidase: Coprox (135076025).
(7) Protoporphyrinogen IX <=> Protoporphyrin. Protoporphyrinogen IX + 3 Oxygen <=> Protoporphyrin + 3 Hydrogen peroxide (R03222, EC 1.3.3.4). Catalysed by protoporphyrinogen/coproporphyrinogen III oxidase: Ppox (135073705).
(8) Protoporphyrin <=> Heme. Protoporphyrin + Fe2+ <=> Heme + 2 H+ (R00310, EC 4.98.1.1). Catalysed by protoporphyrin/coproporphyrin ferrochelatase: FeCH (135085535).

## Reaction sequence 17 (genes listed for only part of it)
(1) 4-Hydroxybenzoate + all-trans-Polyprenyl diphosphate <=> 4-Hydroxy-3-polyprenylbenzoate. all-trans-Polyprenyl diphosphate + 4-Hydroxybenzoate <=> 4-Hydroxy-3-polyprenylbenzoate + Diphosphate (R05000, EC 2.5.1.39). Catalysed by 4-hydroxybenzoate polyprenyltransferase: Coq2 (135085467).
(2) 4-Hydroxy-3-polyprenylbenzoate <=> 3,4-Dihydroxy-5-polyprenylbenzoate. 4-Hydroxy-3-polyprenylbenzoate + 2 Reduced [2Fe-2S] ferredoxin + Oxygen + 2 H+ <=> 3,4-Dihydroxy-5-polyprenylbenzoate + 2 Oxidized [2Fe-2S] ferredoxin + H2O (R08770, EC 1.14.15.45). Catalysed by 4-hydroxy-3-polyprenylbenzoate 5-hydroxylase / 2-methoxy-6-polyprenylphenol 4-hydroxylase: Coq6 (135080874).
(3) 3,4-Dihydroxy-5-polyprenylbenzoate <=> 3-Methoxy-4-hydroxy-5-polyprenylbenzoate. 3,4-Dihydroxy-5-polyprenylbenzoate + S-Adenosyl-L-methionine <=> 3-Methoxy-4-hydroxy-5-polyprenylbenzoate + S-Adenosyl-L-homocysteine (R08771, EC 2.1.1.114). Catalysed by polyprenyldihydroxybenzoate methyltransferase / 3-demethylubiquinol 3-O-methyltransferase: 135075861, 135076103.
(4) 3-Methoxy-4-hydroxy-5-polyprenylbenzoate <=> 2-Polyprenyl-6-methoxyphenol. 3-Methoxy-4-hydroxy-5-polyprenylbenzoate <=> 2-Polyprenyl-6-methoxyphenol + CO2 (R08772, EC 4.1.1.130). Catalysed by 4-hydroxy-3-methoxy-5-polyprenylbenzoate decarboxylase: Coq4 (135086356).
(5) 2-Polyprenyl-6-methoxyphenol <=> 2-Methoxy-6-all-trans-polyprenyl-1,4-benzoquinol. 2-Polyprenyl-6-methoxyphenol + 2 Reduced [2Fe-2S] ferredoxin + Oxygen + 2 H+ <=> 2-Methoxy-6-all-trans-polyprenyl-1,4-benzoquinol + 2 Oxidized [2Fe-2S] ferredoxin + H2O (R13426, EC 1.14.15.46). Catalysed by 4-hydroxy-3-polyprenylbenzoate 5-hydroxylase / 2-methoxy-6-polyprenylphenol 4-hydroxylase: Coq6.
(6) 2-Methoxy-6-all-trans-polyprenyl-1,4-benzoquinol <=> 5-Methoxy-2-methyl-3-(all-trans-polyprenyl)benzene-1,4-diol. S-Adenosyl-L-methionine + 2-Methoxy-6-all-trans-polyprenyl-1,4-benzoquinol <=> S-Adenosyl-L-homocysteine + 5-Methoxy-2-methyl-3-(all-trans-polyprenyl)benzene-1,4-diol (R09737, EC 2.1.1.201). Catalysed by 2-methoxy-6-polyprenyl-1,4-benzoquinol methylase: Coq5 (135082025).
(7) 5-Methoxy-2-methyl-3-(all-trans-polyprenyl)benzene-1,4-diol => 2-Polyprenyl-3-methyl-6-methoxy-1,4-benzoquinone. Reaction R13456. No gene is listed for this step.
(8) 2-Polyprenyl-3-methyl-6-methoxy-1,4-benzoquinone <=> 2-Polyprenyl-3-methyl-5-hydroxy-6-methoxy-1,4-benzoquinone. 2-Polyprenyl-3-methyl-6-methoxy-1,4-benzoquinone + NADH + Oxygen <=> 2-Polyprenyl-3-methyl-5-hydroxy-6-methoxy-1,4-benzoquinone + NAD+ + H2O (R13408, EC 1.14.13.253). Catalysed by 3-demethoxyubiquinone 3-hydroxylase (NADH): Coq7 (135074475).
(9) 2-Polyprenyl-3-methyl-5-hydroxy-6-methoxy-1,4-benzoquinone <=> Ubiquinone. 2-Polyprenyl-3-methyl-5-hydroxy-6-methoxy-1,4-benzoquinone + S-Adenosyl-L-methionine <=> Ubiquinone + S-Adenosyl-L-homocysteine (R08781, EC 2.1.1.64). Catalysed by polyprenyldihydroxybenzoate methyltransferase / 3-demethylubiquinol 3-O-methyltransferase: 135075861, 135076103.

## Reaction sequence 18
(1) Propanoyl-CoA <=> Propenoyl-CoA. Electron-transferring flavoprotein + Propanoyl-CoA <=> Reduced electron-transferring flavoprotein + Propenoyl-CoA (R04432, EC 1.3.8.1). Catalysed by butyryl-CoA dehydrogenase: Arc42. Alternatively: Propanoyl-CoA + Oxygen <=> Propenoyl-CoA + Hydrogen peroxide (R12356, EC 1.3.3.6). Catalysed by acyl-CoA oxidase: Acox3, 135072062, 135081736, 135082408, 135082506, 135082615, 135083197, 135084365.
(2) Propenoyl-CoA <=> 3-Hydroxypropionyl-CoA. 3-Hydroxypropionyl-CoA <=> Propenoyl-CoA + H2O (R03045, EC 4.2.1.17). Catalysed by enoyl-CoA hydratase: Echs1; enoyl-CoA hydratase / long-chain 3-hydroxyacyl-CoA dehydrogenase: Mtpalpha.
(3) 3-Hydroxypropionyl-CoA <=> 3-Hydroxypropanoate. 3-Hydroxypropanoate + CoA <=> 3-Hydroxypropionyl-CoA + H2O (R03158, EC 3.1.2.4). Catalysed by 3-hydroxyisobutyryl-CoA hydrolase: Hibch (135073698).
(4) 3-Hydroxypropanoate <=> 3-Oxopropanoate. 3-Hydroxypropanoate + NAD+ <=> 3-Oxopropanoate + NADH + H+ (R01608, EC 1.1.1.59). Catalysed by 3-hydroxyisobutyrate/3-hydroxypropionate dehydrogenase: hibadh (135074710).
(5) 3-Oxopropanoate <=> Acetyl-CoA. 3-Oxopropanoate + CoA + NAD+ <=> Acetyl-CoA + CO2 + NADH + H+ (R00705, EC 1.2.1.18, 1.2.1.27). Catalysed by malonate-semialdehyde dehydrogenase (acetylating) / methylmalonate-semialdehyde dehydrogenase: 135078086. Alternatively: 3-Oxopropanoate + CoA + NADP+ <=> Acetyl-CoA + CO2 + NADPH + H+ (R00706, EC 1.2.1.18). Catalysed by malonate-semialdehyde dehydrogenase (acetylating) / methylmalonate-semialdehyde dehydrogenase: 135078086.

## Reaction sequence 19
(1) Acetyl-CoA <=> Acetoacetyl-CoA. Reaction R00238 (Acat1, 135079619, yip2, 135079805, Mtpbeta), as in step 28 of reaction sequence 2.
(2) Acetoacetyl-CoA + Acetyl-CoA <=> (S)-3-Hydroxy-3-methylglutaryl-CoA. (S)-3-Hydroxy-3-methylglutaryl-CoA + CoA <=> Acetyl-CoA + H2O + Acetoacetyl-CoA (R01978, EC 2.3.3.10). Catalysed by hydroxymethylglutaryl-CoA synthase: Hmg-s (135080065).
(3) (S)-3-Hydroxy-3-methylglutaryl-CoA <=> (R)-Mevalonate. (R)-Mevalonate + CoA + 2 NADP+ <=> (S)-3-Hydroxy-3-methylglutaryl-CoA + 2 NADPH + 2 H+ (R02082, EC 1.1.1.34). Catalysed by hydroxymethylglutaryl-CoA reductase (NADPH): Hmgcr (135084887).
(4) (R)-Mevalonate <=> (R)-5-Phosphomevalonate. ATP + (R)-Mevalonate <=> ADP + (R)-5-Phosphomevalonate (R02245, EC 2.7.1.36). Catalysed by mevalonate kinase: Mk (135082071).
(5) (R)-5-Phosphomevalonate <=> (R)-5-Diphosphomevalonate. ATP + (R)-5-Phosphomevalonate <=> ADP + (R)-5-Diphosphomevalonate (R03245, EC 2.7.4.2). Catalysed by phosphomevalonate kinase: Mpk (135079117).
(6) (R)-5-Diphosphomevalonate <=> Isopentenyl diphosphate. ATP + (R)-5-Diphosphomevalonate <=> ADP + Orthophosphate + Isopentenyl diphosphate + CO2 (R01121, EC 4.1.1.33). Catalysed by diphosphomevalonate decarboxylase: Mvd (135078767).
(7) Isopentenyl diphosphate <=> Dimethylallyl diphosphate (R01123, EC 5.3.3.2). Catalysed by isopentenyl-diphosphate Delta-isomerase: Idi (135080554).

## Reaction sequence 20
(1) trans,trans-Farnesyl diphosphate <=> (2E,6E)-Farnesol. trans,trans-Farnesyl diphosphate + 2 H2O <=> (2E,6E)-Farnesol + 2 Orthophosphate (R08144, EC 3.1.3.-). Catalysed by farnesyl diphosphate phosphatase: 135076075.
(2) (2E,6E)-Farnesol <=> 2-trans,6-trans-Farnesal. (2E,6E)-Farnesol + NADP+ <=> 2-trans,6-trans-Farnesal + NADPH + H+ (R03264, EC 1.1.1.216). Catalysed by NADP+-dependent farnesol dehydrogenase: 135082365.

The pathway described above: Metabolic pathways - Ostrinia nubilalis (European corn borer)
KEGG pathway onu01100
